Pathway: Glycerolipid metabolism - Corynebacterium pseudotuberculosis 3/99-5
KEGG pathway cpl00561
Organism: Corynebacterium pseudotuberculosis 3/99-5 (Prokaryotes > Bacteria > Actinomycetota > Corynebacterium)
The steps and any description are KEGG's general ones. This genome's genes are matched to them by orthology.
Class: Metabolism > Lipid metabolism

Reactions:
  1-Acyl-sn-glycerol 3-phosphate => Phosphatidate. Phosphatidate + CoA <=> 1-Acyl-sn-glycerol 3-phosphate + Acyl-CoA (R02241, EC 2.3.1.51). Catalysed by 1-acyl-sn-glycerol-3-phosphate acyltransferase: plsC (Cp3995_1454).
  1,2-Diacyl-sn-glycerol => Triacylglycerol. Triacylglycerol + CoA <=> 1,2-Diacyl-sn-glycerol + Acyl-CoA (R02251, EC 2.3.1.20). Catalysed by diacylglycerol O-acyltransferase / trehalose O-mycolyltransferase / mycolyltransferase Ag85: cmtB (Cp3995_2012).
  sn-Glycerol 3-phosphate => Glycerol. sn-Glycerol 3-phosphate + H2O <=> Glycerol + Orthophosphate (R00841, EC 3.1.3.21). Catalysed by glycerol-1-phosphatase: nagD (Cp3995_0979).
  Glycerol => sn-Glycerol 3-phosphate. ATP + Glycerol <=> ADP + sn-Glycerol 3-phosphate (R00847, EC 2.7.1.30). Catalysed by glycerol kinase: glpK (Cp3995_0096).
  Glycerone => Glycerone phosphate. Phosphoenolpyruvate + Glycerone <=> Pyruvate + Glycerone phosphate (R01012, EC 2.7.1.121). Catalysed by phosphoenolpyruvate---glycerone phosphotransferase subunit DhaK: dhaK (Cp3995_1084); phosphoenolpyruvate---glycerone phosphotransferase subunit DhaL: dhaL (Cp3995_1083); phosphoenolpyruvate---glycerone phosphotransferase subunit DhaM: levD (Cp3995_1082).
  D-Glycerate => 2-Phospho-D-glycerate. D-Glycerate + ATP <=> 2-Phospho-D-glycerate + ADP (R08572, EC 2.7.1.165). Catalysed by glycerate 2-kinase: glxK (Cp3995_1378).
